295405.11 (emmamglass/PATHGENN): Exchange and demand reactions
Organism: Bacteroides fragilis YCH46
42 reactions.

Boundary reactions, extracellular, both ways: Thyminose; L-Lysine; Co2+; L-Cysteine; Cl-; Mn2+; Mg; Ca2+; L-Leucine; L-Tryptophan; HYXN; PAN; BIOT; L-Isoleucine; L-Valine; L-Methionine; Riboflavin; K+; L-Tyrosine; L-Arginine; Fe2+; Na+; Pyridoxol; L-Histidine; Nicotinamide; Folate; Phosphate; L-Alanine; L-Asparagine; L-Aspartate; L-Glutamine; L-Glutamate; Glycine; L-Phenylalanine; L-Proline; L-Serine; L-Threonine; D-Glucose.
Boundary reactions, cytosol, both ways: Oxalosuccinate; H2CO3; N2.
Boundary reactions, cytosol, leaves the system: Biomass.